Shigella_flexneri_2a_str._2457T_SEED_model (yw595/SEED): Proline Synthesis
Organism: Shigella flexneri 2a str. 2457T
4 reactions and 3 genes.

1. ATP:L-glutamate 5-phosphotransferase, EC 2.7.2.11
   ATP + L-Glutamate + H+ <-> ADP + L-Glutamyl 5-phosphate  (cytosol)
   Genes: peg.290

2. L-Glutamate-5-semialdehyde:NADP+ 5-oxidoreductase (phosphorylationg), EC 1.2.1.41
   NADPH + L-Glutamyl 5-phosphate -> NADP + Phosphate + L-Glutamate5-semialdehyde  (cytosol)
   Genes: peg.291

3. L-Proline:NAD+ 5-oxidoreductase, EC 1.5.1.2
   NAD + L-Proline <-> NADH + H+ + 1-Pyrroline-5-carboxylate  (cytosol)
   Genes: peg.311

4. L-Proline:NADP+ 5-oxidoreductase, EC 1.5.1.2
   NADP + L-Proline <-> NADPH + H+ + 1-Pyrroline-5-carboxylate  (cytosol)
   Genes: peg.311